# Lysine degradation - Bacillus velezensis FZB42
KEGG pathway bay00310
Organism: Bacillus velezensis FZB42 (Prokaryotes > Bacteria > Bacilli > Bacillus)
Projected from a reference pathway through KEGG orthologs, so not all of it need apply to this organism.
Class: Metabolism > Amino acid metabolism

Reactions:
  5-Aminopentanoate <=> 5-Oxopentanoate. 5-Aminopentanoate + 2-Oxoglutarate <=> 5-Oxopentanoate + L-Glutamate (R02274, EC 2.6.1.48). Catalysed by 4-aminobutyrate aminotransferase / (S)-3-amino-2-methylpropionate transaminase / 5-aminovalerate transaminase: gabT (RBAM_004150).
  5-Oxopentanoate <=> Glutarate. 5-Oxopentanoate + NAD+ + H2O <=> Glutarate + NADH + H+ (R02401, EC 1.2.1.20). Catalysed by succinate-semialdehyde dehydrogenase / glutarate-semialdehyde dehydrogenase: RBAM_004160.
  Acetoacetyl-CoA => Acetyl-CoA. 2 Acetyl-CoA <=> CoA + Acetoacetyl-CoA (R00238, EC 2.3.1.9). Catalysed by acetyl-CoA C-acetyltransferase: RBAM_010530, RBAM_022450.
  L-Lysine <=> D-Lysine (R00460, EC 5.1.1.10). Catalysed by amino-acid racemase: RBAM_005490.
  [Dihydrolipoyllysine-residue succinyltransferase] S-glutaryldihydrolipoyllysine => Glutaryl-CoA. Glutaryl-CoA + Enzyme N6-(dihydrolipoyl)lysine <=> CoA + [Dihydrolipoyllysine-residue succinyltransferase] S-glutaryldihydrolipoyllysine (R02571, EC 2.3.1.61). Catalysed by 2-oxoglutarate dehydrogenase E2 component (dihydrolipoamide succinyltransferase): odhB (RBAM_019120).
  Enzyme N6-(dihydrolipoyl)lysine => Enzyme N6-(lipoyl)lysine. Enzyme N6-(dihydrolipoyl)lysine + NAD+ <=> Enzyme N6-(lipoyl)lysine + NADH + H+ (R07618, EC 1.8.1.4). Catalysed by dihydrolipoyl dehydrogenase: lpdA (RBAM_008330), lpdA (RBAM_014450), lpdA (RBAM_022340).
  L-Lysine <=> (3S)-3,6-Diaminohexanoate (R00461, EC 5.4.3.2). Catalysed by lysine 2,3-aminomutase: ablA (RBAM_019520).
  Acetoacetate + Butanoyl-CoA => Acetoacetyl-CoA. Butanoyl-CoA + Acetoacetate <=> Butanoic acid + Acetoacetyl-CoA (R01365, EC 2.8.3.9). Catalysed by acetate CoA/acetoacetate CoA-transferase alpha subunit: RBAM_019560; acetate CoA/acetoacetate CoA-transferase beta subunit: RBAM_019550.
  D-Lysine <=> 6-Amino-2-oxohexanoate. D-Lysine + 2-Oxo acid <=> 6-Amino-2-oxohexanoate + D-Amino acid (R02851, EC 2.6.1.21). Catalysed by D-alanine transaminase: dat (RBAM_009900).
  4-Trimethylammoniobutanal => 4-Trimethylammoniobutanoate. 4-Trimethylammoniobutanal + NAD+ + H2O <=> 4-Trimethylammoniobutanoate + NADH + H+ (R03283, EC 1.2.1.3). Catalysed by aldehyde dehydrogenase (NAD+): RBAM_019060, RBAM_026600, RBAM_036890.
